One subsystem of Model Exported from COBRA Toolbox (emilpaulitz/PCM), a genome-scale metabolic model of an organism or community that the file does not name: 25 reactions and 14 genes.

reaction | equation | compartment | EC | gene rule | PMID
Pyr kinase | Adenosine 5-diphosphate + Phosphoenolpyruvate + H+, proton → Adenosine 5-triphosphate + Pyruvate | chloroplast | 2.7.1.40 | ATKyr_1_1G38990 and ATKyr_1_3G32170 | -
ATP:pyruvate,water phosphotransferase | H2O, water + Adenosine 5-triphosphate + Pyruvate → Adenosine 5-monophosphate + Orthophosphate + Phosphoenolpyruvate + 2 H+, proton | chloroplast | - | - | -
Pyr kinase | Adenosine 5-diphosphate + Phosphoenolpyruvate + H+, proton → Adenosine 5-triphosphate + Pyruvate | chloroplast | 2.7.1.40 | ATKyr_1_3G32170 and ATKyr_1_5G51820 | -
ATP:D-fructose-6-phosphate 1-phosphotransferase | Adenosine 5-triphosphate + H+, proton + D-Fructose 6-phosphate → Adenosine 5-diphosphate + Fructose 1,6-bisphosphate | chloroplast | 2.7.1.11 | ATKyr_1_2G23600 | -
ATP:D-fructose-6-phosphate 1-phosphotransferase | Adenosine 5-triphosphate + H+, proton + D-Fructose 6-phosphate → Adenosine 5-diphosphate + Fructose 1,6-bisphosphate | chloroplast | 2.7.1.11 | ATKyr_1_5G60280 | -
pyruvate:pyruvate acetaldehydetransferase (decarboxylating); | 2 Pyruvate + H+, proton → 2-Acetolactate + CO2, carbon dioxide | chloroplast | 2.2.1.6 | ATKyr_1_3G43920 | -
(S)-lactate:NAD+ oxidoreductase (reversible) | NADH + Pyruvate + 2 H+, proton → (S)-Lactate + NAD+ | chloroplast | - | - | -
(S)-lactate:NAD+ oxidoreductase | (S)-Lactate + NAD+ → NADH + Pyruvate + 2 H+, proton | chloroplast | - | - | -
alpha-D-Glucose 1-phosphate 1,6-phosphomutase | 2 H+, proton + Glucose 1-phosphate → alpha-D-Glucose 6-phosphate | chloroplast | 5.4.2.2 | ATKyr_1_5G50740 | -
alpha-D-Glucose 1-phosphate 1,6-phosphomutase (reversible) | alpha-D-Glucose 6-phosphate → 2 H+, proton + Glucose 1-phosphate | chloroplast | 5.4.2.2 | ATKyr_1_5G50740 | -
2-phospho-D-glycerate hydro-lyase (phosphoenolpyruvate-forming) (reversible) | H2O, water + Phosphoenolpyruvate → 2-Phosphoglycerate | chloroplast | 4.2.1.11 | ATKyr_1_1G66370 | -
2-phospho-D-glycerate hydro-lyase (phosphoenolpyruvate-forming) | 2-Phosphoglycerate → H2O, water + Phosphoenolpyruvate | chloroplast | 4.2.1.11 | ATKyr_1_1G66370 | -
D-phosphoglycerate 2,3-phosphomutase | 2-Phosphoglycerate → 3-Phosphoglycerate | chloroplast | 5.4.2.11 | ATKyr_1_1G30620 | -
D-phosphoglycerate 2,3-phosphomutase (reversible) | 3-Phosphoglycerate → 2-Phosphoglycerate | chloroplast | 5.4.2.11 | ATKyr_1_1G30620 | -
D-phosphoglycerate 2,3-phosphomutase | 2-Phosphoglycerate → 3-Phosphoglycerate | chloroplast | 5.4.2.11 | ATKyr_1_1G70250 | -
D-phosphoglycerate 2,3-phosphomutase (reversible) | 3-Phosphoglycerate → 2-Phosphoglycerate | chloroplast | 5.4.2.11 | ATKyr_1_1G70250 | -
rxn00544 | ThPP, Thiamine pyrophosphate + Acetaldehyde → 2-(alpha-Hydroxyethyl)thiamine diphosphate | chloroplast | - | - | -
2-(alpha-Hydroxyethyl)thiamine diphosphate:lipoamide | 2-(alpha-Hydroxyethyl)thiamine diphosphate + Enzyme N6-(lipoyl)lysine → ThPP, Thiamine pyrophosphate + (R)-N6-(S8-acetyldihydrolipoyl)-L-lysine residue | chloroplast | 1.2.4.1 | ATKyr_1_1G10090 | -
(reversible) | ThPP, Thiamine pyrophosphate + (R)-N6-(S8-acetyldihydrolipoyl)-L-lysine residue → 2-(alpha-Hydroxyethyl)thiamine diphosphate + Enzyme N6-(lipoyl)lysine | chloroplast | 1.2.4.1 | ATKyr_1_1G10090 | -
2-(alpha-Hydroxyethyl)thiamine diphosphate:lipoamide | 2-(alpha-Hydroxyethyl)thiamine diphosphate + Enzyme N6-(lipoyl)lysine → ThPP, Thiamine pyrophosphate + (R)-N6-(S8-acetyldihydrolipoyl)-L-lysine residue | chloroplast | 1.2.4.1 | ATKyr_1_1G36860 | -
(reversible) | ThPP, Thiamine pyrophosphate + (R)-N6-(S8-acetyldihydrolipoyl)-L-lysine residue → 2-(alpha-Hydroxyethyl)thiamine diphosphate + Enzyme N6-(lipoyl)lysine | chloroplast | 1.2.4.1 | ATKyr_1_1G36860 | -
2-(alpha-Hydroxyethyl)thiamine diphosphate:lipoamide | 2-(alpha-Hydroxyethyl)thiamine diphosphate + Enzyme N6-(lipoyl)lysine → ThPP, Thiamine pyrophosphate + (R)-N6-(S8-acetyldihydrolipoyl)-L-lysine residue | chloroplast | 1.2.4.1 | ATKyr_1_2G35160 | -
(reversible) | ThPP, Thiamine pyrophosphate + (R)-N6-(S8-acetyldihydrolipoyl)-L-lysine residue → 2-(alpha-Hydroxyethyl)thiamine diphosphate + Enzyme N6-(lipoyl)lysine | chloroplast | 1.2.4.1 | ATKyr_1_2G35160 | -
D-glyceraldehyde-3-phosphate aldose-ketose-isomerase | Glyceraldehyde 3-phosphate → glycerone phosphate | chloroplast | 5.3.1.1 | ATKyr_1_2G22440 | -
D-glyceraldehyde-3-phosphate aldose-ketose-isomerase (reversible) | glycerone phosphate → Glyceraldehyde 3-phosphate | chloroplast | 5.3.1.1 | ATKyr_1_2G22440 | -

Genes: ATKyr_1_1G38990, ATKyr_1_3G32170, ATKyr_1_5G51820, ATKyr_1_3G43920, ATKyr_1_1G66370, ATKyr_1_2G23600, ATKyr_1_5G60280, ATKyr_1_5G50740, ATKyr_1_2G22440, ATKyr_1_1G30620, ATKyr_1_1G70250, ATKyr_1_1G10090, ATKyr_1_1G36860, ATKyr_1_2G35160

Subsystem: Glycolysis / Gluconeogenesis